One subsystem of AGORA2 Escherichia coli EC4448, a genome-scale metabolic model of Escherichia coli EC4448, version 2.01: 5 reactions and 8 genes.

1. Propanoate:CoA ligase (AMP-forming) irreversible
   ATP + H+ + Propionate => Propinol adenylate + Diphosphate  (cytosol)
   Genes: ECEC4448_RS27115 or WP_000078217.1

2. Propinol Adenylate:Coa Ligase (AMP-Forming) Ec:6.2.1.17 Ec:6.2.1.1
   Propinol adenylate + CoA <=> AMP + H+ + Propanoyl-CoA  (cytosol)
   Genes: WP_000078217.1 or ECEC4448_RS27115
   MetaNetX MNXR5630

3. ATP:(R)-Glycerate 3-Phosphotransferase Ec:2.7.1.31
   ATP + D-glycerate => 3-Phospho-D-glycerate + ADP + H+  (cytosol)
   Genes: (WP_000706350.1 or WP_001301934.1 or ECEC4448_RS03770) or (ECEC4448_RS12460 or ECEC4448_RS17995)
   MetaNetX MNXR2756

4. Isocitrate:NADP+ Oxidoreductase (Decarboxylating) Ec:1.1.1.42
   Isocitrate + NADP+ <=> oxalatosuccinate(3-) + H+ + NADPH  (cytosol)
   Genes: ECEC4448_RS09000
   KEGG R01899; MetaNetX MNXR105340

5. Oxalosuccinate:NADP+ Oxidoreductase (Decarboxylating) Ec:1.1.1.42
   oxalatosuccinate(3-) + H+ => 2-Oxoglutarate + CO2  (cytosol)
   Genes: ECEC4448_RS09000
   KEGG R00268; MetaNetX MNXR105305

Subsystem: Unassigned